One subsystem of output_orthofinder_from_HS (PaulineGHG/aucomana), a genome-scale metabolic model of an organism or community that the file does not name: 4 reactions and 6 genes.

1. acetyl-CoA acetyltransferase
   2 acetyl-CoA <=> CoA + acetoacetyl-CoA  (cytosol)
   Genes: (EC042_3042) or (EC042_4223) or (EC042_2465) or (EC042_2582)

2. fatty oxidation complex, alpha subunit FadJ
   (S)-3-hydroxybutanoyl-CoA + NAD+ <=> acetoacetyl-CoA + NADH + H+  (cytosol)
   Genes: (EC042_4224) or (EC042_2581)

3. acetyl-CoA acetyltransferase
   butanoyl-CoA + acetyl-CoA <=> 3-oxohexanoyl-CoA + CoA  (cytosol)
   Genes: (EC042_3042) or (EC042_4223) or (EC042_2465) or (EC042_2582)

4. fatty oxidation complex, alpha subunit FadJ
   (S)-3-hydroxyhexanoyl-CoA + NAD+ <=> 3-oxohexanoyl-CoA + NADH + H+  (cytosol)
   Genes: (EC042_4224) or (EC042_2581)

Subsystem: pyruvate fermentation to hexanol (engineered)